One subsystem of AGORA2 Bacillus wiedmannii BAG2X1 2, a genome-scale metabolic model of Bacillus wiedmannii BAG2X1 2, version 2.01: 23 reactions and 12 genes.

reaction | equation | compartment | EC | gene rule | PMID
Alpha-Amylase, Extracellular (Strch1 -> Strch2) | 8 H2O + starch, structure 1 (1,6-{7[1,4-Glc], 4[1,4-Glc]}) -> 8 D-glucose + starch, structure 2 (1,6-{2[1,4-Glc], [1,4-Glc]}) | extracellular space | - | - | -
Oligo-1, 6-Glucosidase (Strch2 ->Strch3), Extracellular | H2O + starch, structure 2 (1,6-{2[1,4-Glc], [1,4-Glc]}) -> D-glucose + Maltose | extracellular space | - | - | -
Alpha-Amylase, Extracellular (Glygn2 -> Glygn4) | glycogen, structure 2 (glycogenin-1,6-{7[1,4-Glc], 4[1,4-Glc]}) + 8 H2O -> 8 D-glucose + glycogen, structure 4 (glycogenin-1,6-{2[1,4-Glc], [1,4-Glc]}) | extracellular space | - | - | -
Oligo-1, 6-Glucosidase (Glygn4 -> Glygn5), Extracellular | glycogen, structure 4 (glycogenin-1,6-{2[1,4-Glc], [1,4-Glc]}) + H2O -> D-glucose + glycogen, structure 5 (glycogenin-2[1,4-Glc]) | extracellular space | - | - | -
Glucoamylase, Extracellular (Glygn5 -> Malt) | glycogen, structure 5 (glycogenin-2[1,4-Glc]) + H2O -> Tyr-194 of apo-glycogenin protein (primer for glycogen synthesis) + Maltose | extracellular space | - | - | -
1,4-beta-D-Glucan glucohydrolase | cellobiose + H2O -> 2 D-glucose | cytosol | 3.2.1.21 | Bacillus_wiedmannii_BAG2X1_2__.RAST.CDS.4968 or Bacillus_wiedmannii_BAG2X1_2__.RAST.CDS.1867 or Bacillus_wiedmannii_BAG2X1_2__.RAST.CDS.4091 | -
beta-glucosidase (methyl-alpha-D-glucoside) | H2O + alpha-Methyl-D-glucoside <-> D-glucose + methanol | cytosol | 3.2.1.21 | Bacillus_wiedmannii_BAG2X1_2__.RAST.CDS.1867 or Bacillus_wiedmannii_BAG2X1_2__.RAST.CDS.4968 or Bacillus_wiedmannii_BAG2X1_2__.RAST.CDS.4091 | -
beta-glucosidase | H2O + beta-Methylglucoside <-> D-glucose + methanol | cytosol | 3.2.1.21 | Bacillus_wiedmannii_BAG2X1_2__.RAST.CDS.4091 or Bacillus_wiedmannii_BAG2X1_2__.RAST.CDS.1867 or Bacillus_wiedmannii_BAG2X1_2__.RAST.CDS.4968 | -
Maltodextrin glucosidase (dextrin) | Dextrin + 5 H2O -> 6 D-glucose | cytosol | 3.2.1.20 | Bacillus_wiedmannii_BAG2X1_2__.RAST.CDS.1581 | -
glycogen synthase (ADPGlc) | ADP alpha-D-glucoside(2-) -> ADP + Glycogen + H+ | cytosol | 2.4.1.21 | Bacillus_wiedmannii_BAG2X1_2__.RAST.CDS.683 | -
glycogen phosphorylase | Glycogen + phosphate -> D-Glucose 1-phosphate | cytosol | - | Bacillus_wiedmannii_BAG2X1_2__.RAST.CDS.684 | -
Glucose-1-phosphate cytidylyltransferase (EC 2.7.7.33) | CTP + D-Glucose 1-phosphate + H+ <-> CDPglucose + Diphosphate | cytosol | 2.7.7.33 | Bacillus_wiedmannii_BAG2X1_2__.RAST.CDS.2306 | -
Isomaltose 6-alpha-D-glucanohydrolase | H2O + Isomaltose, Brachiose -> 2 D-glucose | cytosol | 3.2.1.10 | Bacillus_wiedmannii_BAG2X1_2__.RAST.CDS.1581 | -
maltose-6-phosphate hydrolase | H2O + Maltose 6-phosphate -> D-Glucose 6-phosphate + D-glucose | cytosol | 3.2.1.122 | - | -
Maltodextrin glucosidase (maltoheptaose) | H2O + maltoheptaose -> D-glucose + Maltohexaose | cytosol | 3.2.1.1 | Bacillus_wiedmannii_BAG2X1_2__.RAST.CDS.1581 | -
Maltodextrin glucosidase (maltohexaose) | H2O + Maltohexaose -> D-glucose + maltopentaose | cytosol | 3.2.1.1 | Bacillus_wiedmannii_BAG2X1_2__.RAST.CDS.1581 | -
Maltodextrin glucosidase (maltopentaose) | H2O + maltopentaose -> D-glucose + Maltotetraose | cytosol | 3.2.1.1 | Bacillus_wiedmannii_BAG2X1_2__.RAST.CDS.1581 | -
Maltodextrin glucosidase (maltotetraose) | H2O + Maltotetraose -> D-glucose + maltotriose | cytosol | 3.2.1.1 | Bacillus_wiedmannii_BAG2X1_2__.RAST.CDS.1581 | -
Maltodextrin Glucosidase (Maltotriose) | H2O + maltotriose -> D-glucose + Maltose | cytosol | 3.2.1.20 | Bacillus_wiedmannii_BAG2X1_2__.RAST.CDS.1581 | -
4-alpha-D-glucosyltransferase (dephosphorylating), irreversible | Maltose + 2 phosphate -> 2 D-Glucose 1-phosphate + H2O | cytosol | 2.7.7.33 | - | -
Alpha-Glucosidase | H2O + Maltose -> 2 D-glucose | cytosol | 3.2.1.20 | Bacillus_wiedmannii_BAG2X1_2__.RAST.CDS.1581 or Bacillus_wiedmannii_BAG2X1_2__.RAST.CDS.5499 | -
maltose O-acetyltransferase | Acetyl-CoA + Maltose <-> Acetyl-maltose + CoA | cytosol | 2.3.1.79 | Bacillus_wiedmannii_BAG2X1_2__.RAST.CDS.914 or Bacillus_wiedmannii_BAG2X1_2__.RAST.CDS.2755 or Bacillus_wiedmannii_BAG2X1_2__.RAST.CDS.2330 | -
trehalose-6-phosphate hydrolase | H2O + alpha,alpha-Trehalose 6-phosphate -> D-Glucose 6-phosphate + D-glucose | cytosol | 3.2.1.93 | Bacillus_wiedmannii_BAG2X1_2__.RAST.CDS.5296 | -

Genes: Bacillus_wiedmannii_BAG2X1_2__.RAST.CDS.4968, Bacillus_wiedmannii_BAG2X1_2__.RAST.CDS.1867, Bacillus_wiedmannii_BAG2X1_2__.RAST.CDS.4091, Bacillus_wiedmannii_BAG2X1_2__.RAST.CDS.1581, Bacillus_wiedmannii_BAG2X1_2__.RAST.CDS.2306, Bacillus_wiedmannii_BAG2X1_2__.RAST.CDS.684, Bacillus_wiedmannii_BAG2X1_2__.RAST.CDS.683, Bacillus_wiedmannii_BAG2X1_2__.RAST.CDS.5499, Bacillus_wiedmannii_BAG2X1_2__.RAST.CDS.914, Bacillus_wiedmannii_BAG2X1_2__.RAST.CDS.2755, Bacillus_wiedmannii_BAG2X1_2__.RAST.CDS.2330, Bacillus_wiedmannii_BAG2X1_2__.RAST.CDS.5296

Subsystem: Starch and sucrose metabolism